A KEGG organism pathway
Organism: Stutzerimonas stutzeri 28a24 (Prokaryotes > Bacteria > other Gammaproteobacteria > Stutzerimonas)
The steps and any description are KEGG's general ones. This genome's genes are matched to them by orthology.
Only part of this genome's gene assignments is listed here.

Interactions and regulation (reference wiring, genes placed by orthology)
  CH92_02890 [crp] induces expression of CH92_00640 [zur].

Genes
  CH92_18290: GTP cyclohydrolase II [K01497; EC 3.5.4.25]
  CH92_07650: phospho-2-dehydro-3-deoxyheptonate aldolase [K01626; EC 2.5.1.54]
  CH92_02870: anthranilate synthase component I [K01657; EC 4.1.3.27]
  CH92_02875: anthranilate synthase component II [K01658; EC 4.1.3.27]
  CH92_15845: long-chain-fatty-acid---CoA ligase [K01897; EC 6.2.1.3]
  CH92_15850: long-chain-fatty-acid---CoA ligase [K01897; EC 6.2.1.3]
  CH92_02845: polyamine ABC transporter substrate-binding protein [K02054]
  CH92_19335: ABC transporter substrate-binding protein [K02055]
  secA (CH92_16355): preprotein translocase subunit SecA [K03070; EC 7.4.2.8]
  CH92_20355: preprotein translocase subunit SecB [K03071]
  CH92_03205: preprotein translocase subunit SecE [K03073]
  CH92_04660: preprotein translocase subunit SecG [K03075]
  secY (CH92_03370): preprotein translocase subunit SecY [K03076]
  CH92_05300: signal recognition particle subunit SRP54 [K03106; EC 3.6.5.4]
  CH92_19905: fused signal recognition particle receptor [K03110]
  CH92_15485: preprotein translocase subunit YajC [K03210]
  CH92_21910: YidC/Oxa1 family membrane protein insertase [K03217]
  CH92_18030: host factor-I protein [K03666]
  CH92_00640: Fur family transcriptional regulator [K09823]
  CH92_02890: cyclic AMP receptor protein [K10914]
  CH92_16545: (4S)-4-hydroxy-5-phosphonooxypentane-2,3-dione isomerase [K11530; EC 5.3.1.32]
  CH92_18335: diaminohydroxyphosphoribosylaminopyrimidine deaminase / 5-amino-6-(5-phosphoribosylamino)uracil reductase [K11752; EC 3.5.4.26, 1.1.1.193]
  CH92_00370: serine protease [K14645; EC 3.4.21.-]

This pathway is Quorum sensing - Stutzerimonas stutzeri 28a24.
KEGG pathway pstt02024
Class: Cellular Processes > Cellular community - prokaryotes

Quorum sensing (QS) is a regulatory system that allows bacteria to share information about cell density and adjust gene expression accordingly. All QS bacteria produce and release chemical signal molecules called autoinducers (AIs) that increase in concentration as a function of cell density. The most commonly studied AIs belong to one of the following three categories: acylated homoserine lactones, also referred to as AI-1, used by Gram-negative bacteria; peptide signals, used by Gram-positive bacteria; and AI-2, used by both Gram-negative and Gram-positive bacteria. QS can be divided into at least 4 steps: production of AIs by the bacterial cell; release of AIs, either actively or passively, into the surrounding environment; recognition of AIs by specific receptors; and leading to changes in gene regulation once they exceed a threshold concentration. The processes controlled by QS include virulence, competence, conjugation, antibiotic production, motility, sporulation, and biofilm formation.
